17522 (SBRG/Pseudomonas_putida_GEMs): genome-scale metabolic model of an organism or community that the file does not name
File 17522-Final.xml in the GitHub repository SBRG/Pseudomonas_putida_GEMs.

The model has 3076 reactions, 2388 metabolites and 1566 genes. Metabolites by compartment: cytosol 1440, compartment p 481, extracellular space 403, chloroplast 34, mitochondrion 17, endoplasmic reticulum 11, compartment w 2.
The model file names no subsystems; reactions are grouped by the subsystem or pathway that their identifiers have in BiGG, VMH, KEGG or MetaCyc, so a group may be only a fragment of its pathway.

Subsystems (reactions, genes):
- Exchange and demand reactions: 430, 0
- Transport, Inner Membrane: 280, 227
- Transport, Outer Membrane: 160, 31
- Cofactor and Prosthetic Group Biosynthesis: 158, 157
- Transport, Outer Membrane Porin: 157, 21
- PHAs Metabolism: 150, 11
- Fatty Acid Metabolism: 140, 17
- Glycerophospholipid metabolism: 138, 22
- Cell Envelope Biosynthesis: 106, 51
- Alternate Carbon Metabolism: 95, 127
- Nucleotide Salvage Pathway: 94, 62
- Inorganic Ion Transport and Metabolism: 72, 68
- Reactions with no subsystem: 51, 54
- Transport, ABC system: 49, 52
- Transport: 48, 28
- Arginine and proline metabolism: 39, 50
- Membrane Lipid Metabolism: 39, 25
- Murein Recycling: 34, 18
- Iron uptake and metabolism: 34, 22
- Alginate biosynthesis: 26, 8
- Aromatic Compounds Degradation, Toluene Pathway: 25, 16
- Aromatic Compounds Degradation, B Ketoadipate pathway: 23, 32
- Purine and Pyrimidine Biosynthesis: 23, 24
- Alternate Carbon and Nitrogen source, Amines and Polyamines Metabolism: 23, 29
- Oxidative Phosphorylation: 22, 65
- tRNA charging: 21, 22
- Alternate Carbon and Nitrogen source, Dipeptide Metabolism: 19, 4
- Lysine metabolism: 19, 14
- Valine, leucine, and isoleucine metabolism: 19, 16
- Tyrosine, Tryptophan, and Phenylalanine Metabolism: 19, 25
- Transport, solvent extrusion: 18, 13
- Histidine metabolism: 18, 18
- Threonine and Lysine Metabolism: 17, 21
- Murein Biosynthesis: 15, 10
- Cell Envelope Biosynthesis, LPS Biosynthesis: 14, 6
- Nitrogen metabolism: 13, 12
- Methionine Metabolism: 13, 15
- Glycolysis / Gluconeogenesis: 13, 19
- Pentose phosphate pathway: 12, 13
- Cysteine Metabolism: 11, 19
- Lipopolysaccharide Biosynthesis / Recycling: 11, 10
- Cell Envelope Biosynthesis, Lipid A Biosynthesis: 11, 9
- Folate Metabolism: 11, 19
- Valine, leucine and isoleucine degradation: 10, 7
- Citric Acid Cycle: 10, 16
- Alanine and Aspartate Metabolism: 10, 11
- Phenylalanine, tyrosine and tryptophan biosynthesis: 10, 12
- Xenobiotic tolerance: 10, 8
- Alternate Carbon and Nitrogen source, D Amino acids Metabolism: 9, 2
- Amino Acid Metabolism: 9, 6
- Fatty acid biosynthesis: 9, 7
- Cofactor and Prosthetic Group Biosynthesis, Queuosine biosynthesis: 9, 3
- Porphyrin and chlorophyll metabolism: 8, 10
- Glycine and Serine Metabolism: 8, 14
- Pyruvate metabolism: 7, 12
- Sulfur metabolism: 7, 7
- Heavy Metal Tolerance: 7, 5
- Fatty acid activation: 7, 2
- Anaplerotic Reactions: 7, 9
- Cell Envelope Biosynthesis, O antigen Biosynthesis: 7, 9
- Cofactor and Prosthetic Group Biosynthesis,  Pyrroloquinoline quinone biosynthesis: 6, 4
- Tyrosine metabolism: 6, 6
- Propanoate metabolism: 6, 5
- Starch and sucrose metabolism: 6, 4
- Glycine, serine and threonine metabolism: 5, 4
- Vitamins and Cofactor Biosynthesis: 5, 5
- Selenoamino acid metabolism: 5, 5
- Alternate Carbon and Nitrogen source, Nucleotide Metabolism: 5, 5
- Aromatic Compound degradation: 5, 4
- Aromatic Compounds Degradation, Phenylacetyl CoA Catabolom: 5, 7
- Pyrimidine catabolism: 5, 4
- Glutamate metabolism: 5, 8
- Glyoxylate and dicarboxylate metabolism: 5, 5
- Aliphatic open-chain ketones metabolism: 5, 1
- Carbohydrates and related molecules: 5, 5
- Butanoate metabolism: 4, 4
- Alternate Carbon, Ascorbate and Aldarate Metabolism: 4, 5
- Methylglyoxal Metabolism: 4, 3
- Phosphonate and phosphinate metabolism: 4, 4
- Tryptophan metabolism: 4, 5
- Aromatic Compounds Degradation, Gallic acid Metabolism: 4, 5
- Lipopolysaccharide/O-antigen Biosynthesis: 4, 5
- Glycolysis: 3, 5
- Alternate Carbon: 3, 3
- TCA cycle: 3, 5
- Cell Envelope Biosynthesis, Cellulose Metabolism: 3, 4
- Cofactor and Prosthetic Group Biosynthesis, Porphyrin and Chlorophyll Metabolism: 3, 3
- Purine metabolism: 3, 3
- Glutathione metabolism: 3, 6
- Cofactor and Prosthetic Group Biosynthesis, FeS clusters metabolism: 3, 5
- Amino acids and related molecules: 3, 4
- Transport, periplasmatic: 3, 2
- Central Metabolism: 3, 6
- Biosynthesis of steroids: 3, 4
- Valine, leucine and isoleucine biosynthesis: 3, 4
- Alternate Carbon and Nitrogen source, Hydroxy proline metabolism: 3, 4
- Alternate Carbon and Nitrogen source, Ectoine Metabolism: 2, 2
- Methionine and cysteine metabolism: 2, 2
- Redox Metabolism: 2, 3
- beta-Alanine metabolism: 2, 4
- Biomass and maintenance functions: 2, 1
- ROS Detoxification: 2, 4
- Pyrimidine metabolism: 2, 2
- Folate biosynthesis: 2, 3
- Intracellular demand: 2, 0
- Fatty acid synthesis: 2, 3
- Glyoxylate Metabolism: 2, 2
- Glycine, serine, alanine, and threonine metabolism: 2, 2
- Aromatic Compounds Degradation, Nicotinic acid pathway: 2, 2
- Nucleotide Metabolism: 2, 2
- Cofactor biosynthesis: Vitamin B12: 2, 2
- Gluconeogenesis: 2, 2
- Respiration: 2, 1
- Inorganic polyphosphates metabolism: 2, 1
- Nucleotides: 2, 4
- Cofactor and Prosthetic Group Metabolism: 2, 5
- Fructose and mannose metabolism: 2, 2
- Transport, extracellular: 2, 0
- 4 hydroxyphenylacetate catabolism: 2, 3
- Amino acid metabolism: Lysine biosynthesis: 2, 3
- Steroid Metabolism: 2, 2
- Cell Wall/Membrane/Envelope Metabolism: 2, 3
- Carbohydrate Metabolism: 2, 3
- Benzoate degradation: 1, 2
- Cofactor and Prosthetic Group Biosynthesis, Thiamine Metabolism: 1, 0
- Biotin metabolism: 1, 1
- Other Amino Acid Metabolism: 1, 2
- Sulfite metabolism: 1, 2
- Fatty Acid Degradation: 1, 2
- Formaldehyde Metabolism: 1, 1
- Methane metabolism: 1, 8
- Glycogen and sucrose metabolism: 1, 1
- Glycerolipid metabolism: 1, 2
- Terpenoid backbone biosynthesis: 1, 1
- Heme Degradation: 1, 1
- Inositol Metabolism: 1, 1
- Aromatic Compounds Degradation, Homogentisate pathway: 1, 2
- UREA CYCLE: 1, 1
- Glutamate metabolism;Nitrogen metabolism: 1, 1
- Cofactor and Prosthetic Group Biosynthesis, Pantothenate and CoA Biosynthesis: 1, 1
- Purine metabolism (De novo): 1, 1
- Glutamate metabolism;Glutathione metabolism: 1, 1
- Cysteine metabolism;Sulfur metabolism: 1, 2
- PHB byosynthesis: 1, 1
- Alkaloid biosynthesis II: 1, 1
- Aromatic Acid Breakdown: 1, 1
- VITAMIN A METABOLISM: 1, 2
- Sphingolipid metabolism: 1, 10
- Limonene and pinene degradation: 1, 4
- Hyaluronan metabolism: 1, 1
- Arginine and proline metabolism;Urea cycle and metabolism of amino groups: 1, 1
- Cellulose Metabolism: 1, 1
- Other function: 1, 2
- Nucleotide sugar metabolism: 1, 1
- Lipopolysaccharide biosynthesis: 1, 1
- Energy Production and Conversion: 1, 1
- GlycolysisGluconeogenesis: 1, 1
- Pantothenate and CoA biosynthesis: 1, 1
- Cofactor biosynthesis: Vitamin B6: 1, 1
- Amino acid metabolism: Phenylalanine, Tyrosine, Tryptophan biosynthesis: 1, 1
- Riboflavin metabolism: 1, 1
- Aminosugars metabolism: 1, 1

Biomass reaction Biomass P putida KT2440 aa DNA RNA ATP murein FA ions: 0.000223 10-Formyltetrahydrofolate [cytosol] + 0.000223 [2Fe-2S] iron-sulfur cluster [cytosol] + 0.000223 [4Fe-4S] iron-sulfur cluster [cytosol] + 0.000223 5-Methyltetrahydrofolate [cytosol] + 0.000279 Acetyl-CoA [cytosol] + 0.598267 L-Alanine [cytosol] + 0.000223 S-Adenosyl-L-methionine [cytosol] + 0.354251 L-Arginine [cytosol] + 0.158931 L-Asparagine [cytosol] + 0.284685 L-Aspartate [cytosol] + 46.9189 ATP [cytosol] + 0.000223 Biotinyl 5 AMP [cytosol] + 0.004226 Calcium [cytosol] + 0.000223 Chorismate [cytosol] + 0.004226 Chloride [cytosol] + 0.000167 Coenzyme A [cytosol] + 0.002817 Co2+ [cytosol] + 0.159783 CTP [cytosol] + 0.002817 Copper [cytosol] + 0.055652 L-Cysteine [cytosol] + 0.010804 DATP [cytosol] + 0.01721 DCTP [cytosol] + 0.017423 DGTP [cytosol] + 0.010854 DTTP [cytosol] + 0.000223 Flavin adenine dinucleotide oxidized [cytosol] + 0.00634 Fe2+ [cytosol] + 0.00634 Iron (Fe3+) [cytosol] + 0.251507 L-Glutamine [cytosol] + 0.301809 L-Glutamate [cytosol] + 0.431309 Glycine [cytosol] + 0.210704 GTP [cytosol] + 41.3974 H2O [cytosol] + 0.000223 Heme O [cytosol] + 0.126289 L-Histidine [cytosol] + 0.244551 L-Isoleucine [cytosol] + 0.158509 Potassium [cytosol] + 0.628769 L-Leucine [cytosol] + 3e-06 Lipoate (protein bound) [cytosol] + 0.180336 L-Lysine [cytosol] + 3.1e-05 Malonyl CoA [cytosol] + 0.122008 L-Methionine [cytosol] + 0.007044 Magnesium [cytosol] + 0.000223 5,10-Methylenetetrahydrofolate [cytosol] + 0.002817 Molybdate [cytosol] + 0.012699 Two disacharide linked murein units, pentapeptide crosslinked tetrapeptide (A2pm->D-ala) (middle of chain) [compartment p] + 0.003522 Sodium [cytosol] + 0.001786 Nicotinamide adenine dinucleotide [cytosol] + 4.4e-05 Nicotinamide adenine dinucleotide - reduced [cytosol] + 0.000111 Nicotinamide adenine dinucleotide phosphate [cytosol] + 0.000335 Nicotinamide adenine dinucleotide phosphate - reduced [cytosol] + 0.010567 Ammonium [cytosol] + 0.002817 Nickel [cytosol] + 0.00858 Phosphatidylethanolamine (dihexadecanoyl, n-C16:0) [cytosol] + 0.042623 Phosphatidylethanolamine (dihexadec-9enoyl, n-C16:1) [cytosol] + 0.002855 Phosphatidylethanolamine (dioctadecanoyl, n-C18:0) [cytosol] + 0.019426 Phosphatidylethanolamine (dioctadec-11-enoyl, n-C18:1) [cytosol] + 0.004743 Phosphatidylglycerol (dihexadecanoyl, n-C16:0) [cytosol] + 0.023561 Phosphatidylglycerol (dihexadec-9-enoyl, n-C16:1) [cytosol] + 0.001578 Phosphatidylglycerol (dioctadecanoyl, n-C18:0) [cytosol] + 0.010738 Phosphatidylglycerol (dioctadec-11-enoyl, n-C18:1) [cytosol] + 0.191038 L-Phenylalanine [cytosol] + 0.000223 Protoheme [cytosol] + 0.011635 Phospho 6 heptosyl 1 3 ethanolaminephosphate 2 phospho 4 heptosyl 1 5 kdo2 lipidA [cytosol] + 0.26328 L-Proline [cytosol] + 0.03327 Putrescine [cytosol] + 0.000223 Pyridoxal 5'-phosphate [cytosol] + 0.000223 Ubiquinol-8 [cytosol] + 0.000223 Riboflavin [cytosol] + 0.301274 L-Serine [cytosol] + 0.000223 Siroheme [cytosol] + 0.003522 Sulfate [cytosol] + 9.8e-05 Succinyl-CoA [cytosol] + 0.000223 5,6,7,8-Tetrahydrofolate [cytosol] + 0.256324 L-Threonine [cytosol] + 0.077592 L-Tryptophan [cytosol] + 0.135921 L-Tyrosine [cytosol] + 5.5e-05 Undecaprenyl diphosphate [cytosol] + 0.143215 UTP [cytosol] + 0.389034 L-Valine [cytosol] + 0.002817 Zinc [cytosol] => 46.7502 ADP [cytosol] + 46.7502 H+ [cytosol] + 46.7467 Phosphate [cytosol] + 0.73868 Diphosphate [cytosol]

Biomass reaction Biomass P putida KT2440 aa DNA RNA ATP murein FA ions soluble: 0.000223 10-Formyltetrahydrofolate [cytosol] + 0.000223 [2Fe-2S] iron-sulfur cluster [cytosol] + 0.000223 [4Fe-4S] iron-sulfur cluster [cytosol] + 0.000223 5-Methyltetrahydrofolate [cytosol] + 0.000279 Acetyl-CoA [cytosol] + 0.000223 Adenosylcobalamin [cytosol] + 0.598267 L-Alanine [cytosol] + 0.000223 S-Adenosyl-L-methionine [cytosol] + 0.354251 L-Arginine [cytosol] + 0.158931 L-Asparagine [cytosol] + 0.284685 L-Aspartate [cytosol] + 46.9189 ATP [cytosol] + 0.000223 Bis-molybdopterin guanine dinucleotide [cytosol] + 0.000223 Biotinyl 5 AMP [cytosol] + 0.004226 Calcium [cytosol] + 0.000223 Chorismate [cytosol] + 0.004226 Chloride [cytosol] + 1.8e-05 Cardiolipin (tetratetradecanoyl, n-C14:0) [compartment p] + 0.000578 Cardiolipin (tetrahexadecanoyl, n-C16:0) [compartment p] + 0.002873 Cardiolipin (tetrahexadec-9-enoyl, n-C16:1) [compartment p] + 0.000192 Cardiolipin (tetraoctadecanoyl, n-C18:0) [compartment p] + 0.001309 Cardiolipin (tetraoctadec-11-enoyl, n-C18:1) [compartment p] + 0.000167 Coenzyme A [cytosol] + 0.002817 Co2+ [cytosol] + 0.00041 Cyclopropane phosphatidylethanolamine (dihexadec-9,10-cyclo-anoyl, n-C16:0 cyclo) [cytosol] + 0.000226 Cyclopropane phosphatidylglycerol (dihexadec-9,10-cyclo-anoyl, n-C16:0 cyclo) [cytosol] + 0.159783 CTP [cytosol] + 0.002817 Copper [cytosol] + 0.055652 L-Cysteine [cytosol] + 0.010804 DATP [cytosol] + 0.01721 DCTP [cytosol] + 0.017423 DGTP [cytosol] + 0.010854 DTTP [cytosol] + 0.000223 Flavin adenine dinucleotide oxidized [cytosol] + 0.00634 Fe2+ [cytosol] + 0.00634 Iron (Fe3+) [cytosol] + 0.251507 L-Glutamine [cytosol] + 0.301809 L-Glutamate [cytosol] + 0.431309 Glycine [cytosol] + 0.000223 Reduced glutathione [cytosol] + 0.210704 GTP [cytosol] + 41.3974 H2O [cytosol] + 0.000223 Heme O [cytosol] + 0.126289 L-Histidine [cytosol] + 0.244551 L-Isoleucine [cytosol] + 0.158509 Potassium [cytosol] + 0.628769 L-Leucine [cytosol] + 0.000223 Lipoate (protein bound) [cytosol] + 0.008696 Lipopolysacharide LPS from P putida KT2440 [extracellular space] + 0.180336 L-Lysine [cytosol] + 3.1e-05 Malonyl CoA [cytosol] + 0.122008 L-Methionine [cytosol] + 0.007044 Magnesium [cytosol] + 0.000223 5,10-Methylenetetrahydrofolate [cytosol] + 0.002817 Manganese [cytosol] + 0.002817 Molybdate [cytosol] + 0.000223 Molybdopterin guanine dinucleotide [cytosol] + 0.001979 Two linked disacharide tripeptide murein units (uncrosslinked, middle of chain) [compartment p] + 0.000326 Two disacharide linked murein units, tripeptide crosslinked tetrapeptide (A2pm->D-ala) (middle of chain) [compartment p] + 0.007917 Two linked disacharide tetrapeptide murein units (uncrosslinked, middle of chain) [compartment p] + 0.002941 Two disacharide linked murein units, tetrapeptide corsslinked tetrapeptide (A2pm->D-ala) (middle of chain) [compartment p] + 6.6e-05 Three disacharide linked murein units (tetrapeptide crosslinked tetrapeptide (A2pm->D-ala) & tetrapeptide corsslinked tetrapeptide (A2pm->D-ala)) (middle of chain) [compartment p] + 0.003522 Sodium [cytosol] + 0.001786 Nicotinamide adenine dinucleotide [cytosol] + 4.4e-05 Nicotinamide adenine dinucleotide - reduced [cytosol] + 0.000111 Nicotinamide adenine dinucleotide phosphate [cytosol] + 0.000335 Nicotinamide adenine dinucleotide phosphate - reduced [cytosol] + 0.010567 Ammonium [cytosol] + 0.002817 Nickel [cytosol] + 0.000251 Phosphatidylethanolamine (ditetradecanoyl, n-C14:0) [cytosol] + 0.007882 Phosphatidylethanolamine (dihexadecanoyl, n-C16:0) [cytosol] + 0.039155 Phosphatidylethanolamine (dihexadec-9enoyl, n-C16:1) [cytosol] + 0.002622 Phosphatidylethanolamine (dioctadecanoyl, n-C18:0) [cytosol] + 0.017845 Phosphatidylethanolamine (dioctadec-11-enoyl, n-C18:1) [cytosol] + 0.000138 Phosphatidylglycerol (ditetradecanoyl, n-C14:0) [cytosol] + 0.004354 Phosphatidylglycerol (dihexadecanoyl, n-C16:0) [cytosol] + 0.021632 Phosphatidylglycerol (dihexadec-9-enoyl, n-C16:1) [cytosol] + 0.001449 Phosphatidylglycerol (dioctadecanoyl, n-C18:0) [cytosol] + 0.009859 Phosphatidylglycerol (dioctadec-11-enoyl, n-C18:1) [cytosol] + 0.191038 L-Phenylalanine [cytosol] + 0.000223 Protoheme [cytosol] + 0.000223 Reduced pyrroloquinoline-quinone [cytosol] + 0.26328 L-Proline [cytosol] + 0.03327 Putrescine [cytosol] + 0.000223 Pyridoxal 5'-phosphate [cytosol] + 0.000223 Pyoverdine P putida specific [extracellular space] + 0.000223 Ubiquinol-8 [cytosol] + 0.000223 Riboflavin [cytosol] + 0.301274 L-Serine [cytosol] + 0.000223 Siroheme [cytosol] + 0.003522 Sulfate [cytosol] + 9.8e-05 Succinyl-CoA [cytosol] + 0.000223 5,6,7,8-Tetrahydrofolate [cytosol] + 0.000223 Tetrahydromonapterin [cytosol] + 0.000223 Thiamine diphosphate [cytosol] + 0.256324 L-Threonine [cytosol] + 0.077592 L-Tryptophan [cytosol] + 0.135921 L-Tyrosine [cytosol] + 5.5e-05 Undecaprenyl diphosphate [cytosol] + 0.143215 UTP [cytosol] + 0.389034 L-Valine [cytosol] + 0.002817 Zinc [cytosol] => 46.7502 ADP [cytosol] + 46.7502 H+ [cytosol] + 46.7467 Phosphate [cytosol] + 0.73868 Diphosphate [cytosol]